Organism: Mus musculus
Category: Metabolite Pathway / Metabolic

Description:
A triglyceride (TG, triacylglycerol, TAG, or triacylglyceride) is an ester derived from glycerol and three fatty acids. Triglycerides are the main constituents of body fat in humans and other animals, as well as vegetable fat. They are also present in the blood to enable the bidirectional transference of adipose fat and blood glucose from the liver, and are a major component of human skin oils. (Wikipedia) De novo biosynthesis of triglycerides is also known as the phosphatidic acid pathway, and it is mainly associated with the liver and adipose tissue. All membrane-localized enzymes are coloured dark green in the image. First, dihydroxyacetone phosphate (or glycerone phosphate) from glycolysis is used by the cytosolic enzyme glycerol-3-phosphate dehydrogenase [NAD(+)] to synthesize sn-glycerol 3-phosphate. Second, the mitochondrial outer membrane enzyme glycerol-3-phosphate acyltransferase esterifies an acyl-group to the sn-1 position of sn-glycerol 3-phosphate to form 1-acyl-sn-glycerol 3-phosphate (lysophosphatidic acid or LPA). The next three steps are localized to the endoplasmic reticulum membrane. The enzyme 1-acyl-sn-glycerol-3-phosphate acyltransferase converts LPA into phosphatidic acid (1,2-diacyl-sn-glycerol 3-phosphate) by esterifying an acyl-group to the sn-2 position of the glycerol backbone. Next, magnesium-dependent phosphatidate phosphatase catalyzes the conversion of phosphatidic acid into diacylglycerol. Last, the enzyme diacylglycerol O-acyltransferase synthesizes triacylglycerol from diacylglycerol and a fatty acyl-CoA.

Proteins:
Glycerol-3-phosphate dehydrogenase [NAD(+)], cytoplasmic (Gpd1, P13707); Glycerol-3-phosphate dehydrogenase [NAD(+)], cytoplasmic (Gpd1, Q5DTS5); Glycerol-3-phosphate acyltransferase; 1-acyl-sn-glycerol-3-phosphate acyltransferase

Genes in the diagram:
Gpam, Agpat1, Lpin1, Dgat1

Metabolites:
Anteisotridecanoyl-CoA; Coenzyme A; DG(8:0/a-13:0/0:0); Dihydroxyacetone phosphate; Glycerol 3-phosphate; Hydrogen Ion; LysoPA(8:0/0:0); NAD; NADH; Nonadecanoyl-CoA; Octanoyl-CoA; PA(8:0/a-13:0); Phosphate; TG(8:0/a-13:0/19:0); Water

Reactions among these elements:
1. Dihydroxyacetone phosphate + NADH => Glycerol 3-phosphate + NAD; enzyme: Glycerol-3-phosphate dehydrogenase [NAD(+)], cytoplasmic (Gpd1)
2. Octanoyl-CoA + Glycerol 3-phosphate => Coenzyme A + LysoPA(8:0/0:0); enzyme: Glycerol-3-phosphate acyltransferase (Gpam)
3. LysoPA(8:0/0:0) + Anteisotridecanoyl-CoA => Coenzyme A + PA(8:0/a-13:0); enzyme: 1-Acyl-sn-glycerol-3-phosphate acyltransferase (Agpat2)
4. PA(8:0/a-13:0) + Water => DG(8:0/a-13:0/0:0) + Phosphate; enzyme: Phosphatidate phosphatase (Lpin1)
5. DG(8:0/a-13:0/0:0) + Nonadecanoyl-CoA => TG(8:0/a-13:0/19:0) + Coenzyme A; enzyme: Diacylglycerol O-acyltransferase

References:
PMID 3027100, PMID 3755721, PMID 3015943, PMID 1721057, PMID 16682971, PMID 16141072, PMID 9299423, PMID 14656967, PMID 15367102, PMID 11792863, PMID 11138012, PMID 9789033

Pathway: De Novo Triacylglycerol Biosynthesis TG(8:0/a-13:0/19:0) (SMP0145822)